One subsystem of 767031.3 (emmamglass/PATHGENN), a genome-scale metabolic model of Prevotella denticola F0289: 5 reactions and 16 genes.
The model file names no subsystems; reactions are grouped by the subsystem or pathway that their identifiers have in BiGG, VMH, KEGG or MetaCyc, so a group may be only a fragment of its pathway.
Gene identifiers with a prefix, such as pdn:HMPREF9137_1214, appear to be sequence matches in KEGG and can belong to other species.

- Selenite + 3 NADPH + 4 H+ <-> Selenide + 3 H2O + 3 NADP in the cytosol. Hydrogen selenide:NADP+ oxidoreductase (EC 1.8.1.-, 1.8.1.9), encoded by pdn:HMPREF9137_1214 or mll:B1R94_15795 or mdx:BTO20_18380 or mcht:MCHIJ_41150 or tac:Ta0984.
- Methylselenic acid + 2 NADPH + 3 H+ <-> Methaneselenol + 2 H2O + 2 NADP in the cytosol. methaneselenol:NADP+ oxidoreductase (EC 1.8.1.9), encoded by pdn:HMPREF9137_1214 or mll:B1R94_15795 or mdx:BTO20_18380 or mcht:MCHIJ_41150 or tac:Ta0984.
- Selenomethionine + H2O <-> Methaneselenol + NH3 + 2-Oxobutyrate in the cytosol. Selenomethionine methanethiol-lyase (deaminating) (EC 4.4.1.1, 4.4.1.11), encoded by cbi:CLJ_B0032.
- Selenate + ATP <-> PPi + Adenylylselenate in the cytosol. ATP:selenate adenylyltransferase (EC 2.7.7.4), encoded by nde:NIDE0411 or aar:Acear_2132 or bra:BRADO1063 or mfn:Ga0123462_0407 or swd:Swoo_1687 or apb:SAR116_1532 or fer:FNB15_04195.
- 5-Methyltetrahydropteroyltri-L-glutamate + Selenohomocysteine <-> Tetrahydropteroyltri-L-glutamate + Selenomethionine in the cytosol. 5-methyltetrahydropteroyltri-L-glutamate:L-selenohomocysteine Se-methyltransferase (EC 2.1.1.13, 2.1.1.14), encoded by daa:AKL17_2636 or plab:C6361_35600 or pdn:HMPREF9137_0954.

Genes: pdn:HMPREF9137_1214, mll:B1R94_15795, mdx:BTO20_18380, mcht:MCHIJ_41150, tac:Ta0984, nde:NIDE0411, aar:Acear_2132, bra:BRADO1063, mfn:Ga0123462_0407, swd:Swoo_1687, apb:SAR116_1532, fer:FNB15_04195, daa:AKL17_2636, plab:C6361_35600, pdn:HMPREF9137_0954, cbi:CLJ_B0032

Subsystem: Selenocompound metabolism